Triacylglycerol Degradation TG(22:0/18:3(6Z,9Z,12Z)/18:1(11Z)) (SMP0013970, PW014834)

Organism: Arabidopsis thaliana
Category: Metabolite Pathway / Metabolic

Description
In higher plants, the primary seed storage reserve is triacylglycerol rather than carbohydrates. Thus, triacylglycerol degradation is an important pathway from which plants obtain energy for growth. First, triacylglycerol lipase, an enzyme localized to the oil body (storage vacuole) membrane, catalyzes the conversion of a triglyceride into a 1,2-diglyceride. Second, the predicted enzyme diglyceride lipase (coloured orange in the image) is theorized to catalyze the conversion of a 1,2-diglyceride iinto a 2-acylglycerol. Third, a 2-acylglycerol is spontaneously converted into a 1-monoglyceride. Fourth, acylhydrolase catalyzes the conversion of a 1-monoglyceride into glycerol. Fifth, glycerol kinase catalyzes the conversion of glycerol into glycerol 3-phosphate. Sixth, glycerol-3-phosphate dehydrogenase (coloured dark green in the image), localized to the mitochondrial inner membrane, catalyzes the conversion of glycerol 3-phosphate into glycerone phosphate.

Reactions and transport
1. Water + TG(22:0/18:3(6Z,9Z,12Z)/18:1(11Z)) => Hydrogen Ion + DG(22:0/18:3(6Z,9Z,12Z)/0:0) + cis-Vaccenic acid; catalyst: triacylglycerol lipase (SDP1); EC 3.1.1.3
2. Water + DG(22:0/18:3(6Z,9Z,12Z)/0:0) => MG(0:0/18:3(6Z,9Z,12Z)/0:0) + Hydrogen Ion + Behenic acid; catalyst: diglyceride lipase (?); EC 3.1.1.34/3.1.1.79
3. MG(0:0/18:3(6Z,9Z,12Z)/0:0) => MG(18:3(6Z,9Z,12Z)/0:0/0:0); spontaneous
4. Water + MG(18:3(6Z,9Z,12Z)/0:0/0:0) => Glycerol + Gamma-Linolenic acid + Hydrogen Ion; catalyst: acylhydrolase (DSEL); EC 3.1.1.23
5. Glycerol + Adenosine triphosphate <=> Adenosine diphosphate + Hydrogen Ion + Glycerol 3-phosphate; catalyst: glycerol kinase (NHO1); EC 2.7.1.30
6. Transport: Glycerol 3-phosphate [Cytosol] => Glycerol 3-phosphate [Mitochondrial Inner Membrane]; transporter: glycerol 3-phosphate transporter (?)
7. Glycerol 3-phosphate + an electron-transfer quinone => Glycerone phosphate + electron-transfer quinol; catalyst: glycerol-3-phosphate dehydrogenase (SDP6); EC 1.1.5.3

Linked pathways
diacylglycerol and triacylglycerol biosynthesis via TG(22:0/18:3(6Z,9Z,12Z)/18:1(11Z))

Proteins
glycerol kinase (NHO1, Q9M8L4); acylhydrolase (DSEL, O49523); glycerol 3-phosphate transporter (?, Z0Z000); glycerol-3-phosphate dehydrogenase (SDP6, Q9SS48); diglyceride lipase (?, Z0Z000); triacylglycerol lipase (SDP1, Q9LZA6)

Metabolites
Adenosine diphosphate; Adenosine triphosphate; Behenic acid; DG(22:0/18:3(6Z,9Z,12Z)/0:0); Gamma-Linolenic acid; Glycerol; Glycerol 3-phosphate; Glycerone phosphate; Hydrogen Ion; MG(0:0/18:3(6Z,9Z,12Z)/0:0); MG(18:3(6Z,9Z,12Z)/0:0/0:0); TG(22:0/18:3(6Z,9Z,12Z)/18:1(11Z)); Water; an electron-transfer quinone; cis-Vaccenic acid; electron-transfer quinol

References
PMID 22303259, PMID 21477884, PMID 14756771, PMID 12586344, PMID 11130712, PMID 27862469, PMID 11130713